Histidine metabolism in Colwellia psychrerythraea GAB14E
Subsystem of EMBL GEMs Colwellia psychrerythraea GAB14E, a genome-scale metabolic model of Colwellia psychrerythraea GAB14E. It holds 16 reactions and 16 genes.
The model file names no subsystems; reactions are grouped by the subsystem or pathway that their identifiers have in BiGG, VMH, KEGG or MetaCyc, so a group may be only a fragment of its pathway.

reaction | equation | compartment | EC | gene rule | PMID
ALLTAHr: Allantoate amidinohydrolase  reversible | Allantoate + H2O <-> (-)-Ureidoglycolate + Urea | cytosol | 3.5.3.4 | WP_033083223.1 | -
PRPPS: Phosphoribosylpyrophosphate synthetase | ATP + Alpha-D-Ribose 5-phosphate <-> AMP + H+ + 5-Phospho-alpha-D-ribose 1-diphosphate | cytosol | 2.7.6.1 | WP_033081395.1 | -
ATPPRT: ATP phosphoribosyltransferase | ATP + 5-Phospho-alpha-D-ribose 1-diphosphate -> Diphosphate + 1-(5-Phosphoribosyl)-ATP | cytosol | 2.4.2.17 | WP_033081372.1 | -
PRATPP: Phosphoribosyl-ATP pyrophosphatase | H2O + 1-(5-Phosphoribosyl)-ATP -> H+ + Diphosphate + 1-(5-Phosphoribosyl)-AMP | cytosol | 3.6.1.31 | WP_033081378.1 | -
PRAMPC: Phosphoribosyl-AMP cyclohydrolase | H2O + 1-(5-Phosphoribosyl)-AMP -> 1-(5-Phosphoribosyl)-5-[(5-phosphoribosylamino)methylideneamino]imidazole-4-carboxamide | cytosol | 3.5.4.19 | WP_033081378.1 | -
PRMICI: 1-(5-phosphoribosyl)-5-[(5-phosphoribosylamino)methylideneamino)imidazole-4-carboxamide isomerase | 1-(5-Phosphoribosyl)-5-[(5-phosphoribosylamino)methylideneamino]imidazole-4-carboxamide <-> 5-[(5-phospho-1-deoxyribulos-1-ylamino)methylideneamino]-1-(5-phosphoribosyl)imidazole-4-carboxamide | cytosol | 5.3.1.16 | WP_033081376.1 | -
IG3PS: Imidazole-glycerol-3-phosphate synthase | L-Glutamine + 5-[(5-phospho-1-deoxyribulos-1-ylamino)methylideneamino]-1-(5-phosphoribosyl)imidazole-4-carboxamide -> 5-Amino-1-(5-Phospho-D-ribosyl)imidazole-4-carboxamide + D-erythro-1-(Imidazol-4-yl)glycerol 3-phosphate + L-Glutamate + H+ | cytosol | 4.1.3.- | WP_033081377.1 and WP_033081456.1 | -
IGPDH: Imidazoleglycerol-phosphate dehydratase | D-erythro-1-(Imidazol-4-yl)glycerol 3-phosphate -> H2O + 3-(Imidazol-4-yl)-2-oxopropyl phosphate | cytosol | 4.2.1.19 | WP_033081375.1 | -
HSTPT: Histidinol-phosphate transaminase | L-Glutamate + 3-(Imidazol-4-yl)-2-oxopropyl phosphate -> 2-Oxoglutarate + L-Histidinol phosphate | cytosol | 2.6.1.9 | WP_033081374.1 | -
HISTP: Histidinol-phosphatase | H2O + L-Histidinol phosphate -> L-Histidinol + Phosphate | cytosol | 3.1.3.15 | WP_033081375.1 | -
HISTD: Histidinol dehydrogenase | H2O + L-Histidinol + 2 NAD+ -> 3 H+ + L-Histidine + 2 NADH | cytosol | 1.1.1.23 | WP_033081373.1 | -
HISDr: Histidase r | L-Histidine -> Ammonium + Urocanate | cytosol | 4.3.1.3 | WP_033084181.1 | -
URCN: Urocanase | H2O + Urocanate -> 4-Imidazolone-5-propanoate | cytosol | 4.2.1.49 | WP_052094062.1 | -
IZPN: Imidazolonepropionase | H2O + 4-Imidazolone-5-propanoate -> H+ + N-Formimidoyl-L-glutamate | cytosol | 3.5.2.7 | WP_033084182.1 or WP_052093452.1 | -
FORGLUIH | 2 H+ + H2O + N-Formimidoyl-L-glutamate -> Ammonia + N-Formyl-L-glutamate | cytosol | 3.5.3.13 | WP_033083439.1 | -
NFORGLUAH: N-Formyl-L-glutamate amidohydrolase | H2O + N-Formyl-L-glutamate -> Formate + L-Glutamate + 2 H+ | cytosol | 3.5.1.68 | WP_033083440.1 | -